Valine, leucine, and isoleucine metabolism in an organism or community that the file does not name
Subsystem of E. coli iJR904 (bioasp/meneco-pp), a genome-scale metabolic model of an organism or community that the file does not name. It holds 11 reactions.
The model file names no subsystems; reactions are grouped by the subsystem or pathway that their identifiers have in BiGG, VMH, KEGG or MetaCyc, so a group may be only a fragment of its pathway.

reaction | equation | compartment | EC | gene rule | PMID
ACLS: Acetolactate synthase | H+ + 2 Pyruvate => CO2 + (S)-2-Acetolactate | cytosol | 2.2.1.6 | - | -
DHAD1: Dihydroxy-acid dehydratase (2,3-dihydroxy-3-methylbutanoate) | (R)-2,3-Dihydroxy-3-methylbutanoate => H2O + 3-Methyl-2-oxobutanoate | cytosol | 4.2.1.9 | - | -
VALTA: Valine transaminase | 2-Oxoglutarate + val-L <=> glu-L + 3-Methyl-2-oxobutanoate | cytosol | 2.6.1.42, 2.6.1.6 | - | -
ILETA: Isoleucine transaminase | 2-Oxoglutarate + ile-L <=> glu-L + (S)-3-Methyl-2-oxopentanoate | cytosol | 2.6.1.42 | - | -
LEUTAi: Leucine transaminase (irreversible) | 4-Methyl-2-oxopentanoate + glu-L => leu-L + 2-Oxoglutarate | cytosol | 2.6.1.42, 2.6.1.6, 2.6.1.67 | - | -
DHAD2: Dihydroxy-acid dehydratase (2,3-dihydroxy-3-methylpentanoate) | (R)-2,3-Dihydroxy-3-methylpentanoate => H2O + (S)-3-Methyl-2-oxopentanoate | cytosol | 4.2.1.9 | - | -
IPMD: 3-isopropylmalate dehydrogenase | 3-Carboxy-2-hydroxy-4-methylpentanoate + NAD+ => H+ + 3-Carboxy-4-methyl-2-oxopentanoate + NADH | cytosol | 1.1.1.85 | - | -
OMCDC: 2-Oxo-4-methyl-3-carboxypentanoate decarboxylation | 3-Carboxy-4-methyl-2-oxopentanoate + H+ => CO2 + 4-Methyl-2-oxopentanoate | cytosol | 1.1.1.85 | - | -
IPPMIb: 2-isopropylmalate hydratase | 2-Isopropylmaleate + H2O <=> 3-Carboxy-3-hydroxy-4-methylpentanoate | cytosol | 4.2.1.33 | - | -
THRD_L: L-threonine deaminase | thr-L => Ammonium + 2-Oxobutanoate | cytosol | 4.3.1.19 | - | -
ACHBS: 2-aceto-2-hydroxybutanoate synthase | 2-Oxobutanoate + H+ + Pyruvate => CO2 + (S)-2-Aceto-2-hydroxybutanoate | cytosol | 2.2.1.6 | - | -